Tryptophan metabolism in Streptomyces avermitilis MA-4680 = NBRC 14893
Subsystem of KBase model GCF_000009765.2, a genome-scale metabolic model of Streptomyces avermitilis MA-4680 = NBRC 14893. It holds 3 reactions and 6 genes.
The model file names no subsystems; reactions are grouped by the subsystem or pathway that their identifiers have in BiGG, VMH, KEGG or MetaCyc, so a group may be only a fragment of its pathway.

1. 3-Hydroxy-L-kynurenine hydrolase (rxn01930_c0), EC 3.7.1.3
   H2O + 3-Hydroxy-L-kynurenine -> L-Alanine + H+ + 3-Hydroxyanthranilate  (cytosol)
   Genes: kynU [SAVERM_RS23385]
   KEGG R02668

2. Indole-3-acetamide amidohydrolase (rxn02222_c0), EC 3.5.1.4
   H2O + Indole-3-acetamide -> NH3 + Indoleacetate  (cytosol)
   Genes: SAVERM_RS07245 and SAVERM_RS22660 and SAVERM_RS10280 and SAVERM_RS10295
   KEGG R03096

3. L-tryptophan:oxygen 2,3-oxidoreductase (decyclizing) (rxn00478_c0), EC 1.13.11.11, 1.13.11.52
   O2 + L-Tryptophan -> N-Formylkynurenine  (cytosol)
   Genes: SAVERM_RS23380
   KEGG R00678